One subsystem of 179636.0 (lanl/friendlyNets), a genome-scale metabolic model of Alicycliphilus denitrificans: 7 reactions and 5 genes.
The model file names no subsystems; reactions are grouped by the subsystem or pathway that their identifiers have in BiGG, VMH, KEGG or MetaCyc, so a group may be only a fragment of its pathway.

reaction | equation | compartment | EC | gene rule | PMID
methanol:NAD+ oxidoreductase | Methanol + NAD → NADH + Formaldehyde + H+ | cytosol | 1.1.1.244 | - | -
S-(hydroxymethyl)glutathione synthase | GSH + Formaldehyde ⇌ S-(Hydroxymethyl)glutathione | cytosol | 4.4.1.22 | - | -
S-(hydroxymethyl)glutathione dehydrogenase | S-(Hydroxymethyl)glutathione + NAD ⇌ S-Formylglutathione + NADH + H+ | cytosol | 1.-.-.-, 1.1.1.284 | QKD44114.1 | -
S-Formylglutathione hydrolase | H2O + S-Formylglutathione ⇌ GSH + Formate + H+ | cytosol | 3.1.2.12 | QKD44113.1 | -
ATP:D-fructose-6-phosphate 1-phosphotransferase | D-fructose-6-phosphate + ATP → D-fructose-1,6-bisphosphate + ADP + H+ | cytosol | 2.7.1.11 | QKD46349.1 | -
D-Fructose-1,6-bisphosphate 1-phosphohydrolase | H2O + D-fructose-1,6-bisphosphate → Phosphate + D-fructose-6-phosphate | cytosol | 3.1.3.11 | QKD43515.1 | -
D-fructose-1,6-bisphosphate D-glyceraldehyde-3-phosphate-lyase (glycerone-phosphate-forming) | D-fructose-1,6-bisphosphate ⇌ Glycerone-phosphate + Glyceraldehyde3-phosphate | cytosol | 4.1.2.13 | QKD45955.1 | -

Subsystem: Methane metabolism